Cardiolipin Biosynthesis CL(14:1(9Z)/14:1(11Z)/16:1(11Z)/18:0) (PW010428)

Organism: Saccharomyces cerevisiae S288C
Source: YMDB

Proteins:
Probable 1-acyl-sn-glycerol-3-phosphate acyltransferase (SLC1, YDL052C, P33333); Glycerol-3-phosphate O-acyltransferase 1 (GPT1, YBL011W, P32784); Glycerol-3-phosphate O-acyltransferase 2 (GPT2, YKR067W, P36148); Lysophospholipid acyltransferase (ALE1, YOR175C, Q08548); CDP-diacylglycerol--glycerol-3-phosphate 3-phosphatidyltransferase (PGS1, YCL004W, P25578); Phosphatidate cytidylyltransferase (CDS1, YBR029C, P38221); Cardiolipin synthase (CRD1, YDL142C, Q07560); Lipase 5 (TGL5, YOR081C, Q12043); Lipase 4 (TGL4, YKR089C, P36165); Phosphatidylglycerophosphatase GEP4, mitochondrial (GEP4, YHR100C, P38812); Taz1p (N1NWI7); Cld1p (N1P9W4); Mitochondrial distribution and morphology protein 35 (MDM35, YKL053C-A, O60200); Mitochondrial distribution and morphology protein 10 (MDM10, YAL010C, P18409); Maintenance of mitochondrial morphology protein 1 (MMM1, YLL006W, P41800); Mitochondrial distribution and morphology protein 34 (MDM34, YGL219C, P53083); Phosphatidate cytidylyltransferase, mitochondrial (TAM41, YGR046W, P53230); Protein UPS1, mitochondrial (UPS1, YLR193C, Q05776); Lysophosphatidic acid:oleoyl-CoA acyltransferase 1 (LOA1, YPR139C, Q06508); Mitochondrial distribution and morphology protein 12 (MDM12, YOL009C, Q92328)

Metabolites:
Coenzyme A; Glycerol 3-phosphate; Pyrophosphate; LPA(16:0/0:0); Cytidine triphosphate; Palmityl-CoA; Dihydroxyacetone phosphate; Cytidine monophosphate; NADPH; NADP; hexadec-2-enoyl-CoA; palmitoyl-CoA; hydron; water; phosphate; PA(16:0/16:1(9Z)); CL(14:1(9Z)/14:1(11Z)/16:1(11Z)/18:0); 1-MLCL(0:0/16:0/16:0/16:0); 2-MLCL(16:0/16:0/16:0/0:0); CDP-DG(14:1(9Z)/14:1(11Z)); CDP-DG(16:1(11Z)/18:0); PA(14:1(9Z)/14:1(11Z)); PGP(16:0/16:0); PG(16:0/16:0); Glycerone phosphate

Reactions of these enzymes among the pathway's metabolites:
1. PA(14:1(9Z)/14:1(11Z)) + Hydrogen Ion + Cytidine triphosphate => Pyrophosphate + CDP-DG(14:1(9Z)/14:1(11Z)); enzyme: Phosphatidate cytidylyltransferase (CDS1), Phosphatidate cytidylyltransferase, mitochondrial (TAM41)
2. CDP-DG(14:1(9Z)/14:1(11Z)) + Glycerol 3-phosphate => PGP(16:0/16:0) + Hydrogen Ion + Cytidine monophosphate; enzyme: CDP-diacylglycerol--glycerol-3-phosphate 3-phosphatidyltransferase (PGS1)
3. PGP(16:0/16:0) + water => phosphate + PG(16:0/16:0); enzyme: Phosphatidylglycerophosphatase GEP4, mitochondrial (GEP4)
4. PG(16:0/16:0) + CDP-DG(16:1(11Z)/18:0) => Cytidine monophosphate + Hydrogen Ion + CL(14:1(9Z)/14:1(11Z)/16:1(11Z)/18:0); enzyme: Cardiolipin synthase (CRD1)
5. CL(14:1(9Z)/14:1(11Z)/16:1(11Z)/18:0) => 1-MLCL(0:0/16:0/16:0/16:0); enzyme: Cld1p (N1P9W4)
6. 2-MLCL(16:0/16:0/16:0/0:0) => CL(14:1(9Z)/14:1(11Z)/16:1(11Z)/18:0); enzyme: Taz1p (N1NWI7)